Mada106 (Talon-Jost/SynCom): starch degradation I
Organism: an organism or community that the file does not name
13 reactions and 4 genes.

1. sucrose glucohydrolase, EC 3.2.1.20
   H2O + Sucrose -> D-Glucose + D-Fructose  (cytosol)
   Genes: gnl_DSMZ_unitig_0_quiver_consensus_1512483_1513994 or gnl_DSMZ_unitig_0_quiver_consensus_2127741_2129282
   KEGG R00801, R06087; MetaNetX MNXR104638

2. Maltodextrin glucosidase (maltotriose), EC 3.2.1.20
   H2O + Amylotriose -> D-Glucose + Maltose  (cytosol)
   Genes: gnl_DSMZ_unitig_0_quiver_consensus_1512483_1513994 or gnl_DSMZ_unitig_0_quiver_consensus_2127741_2129282
   MetaNetX MNXR101619

3. maltose glucohydrolase, EC 3.2.1.20
   H2O + Maltose -> 2 D-Glucose  (cytosol)
   Genes: gnl_DSMZ_unitig_0_quiver_consensus_1512483_1513994 or gnl_DSMZ_unitig_0_quiver_consensus_2127741_2129282
   KEGG R00028; MetaNetX MNXR101350

4. Maltodextrin glucosidase (dextrin), EC 3.2.1.20
   5 H2O + Dextrin -> 6 D-Glucose  (cytosol)
   Genes: gnl_DSMZ_unitig_0_quiver_consensus_1512483_1513994 or gnl_DSMZ_unitig_0_quiver_consensus_2127741_2129282

5. maltose glucohydrolase, EC 3.2.1.20
   H2O + alpha-Maltose -> 2 ALPHA-D-GLUCOSE  (cytosol)
   Genes: gnl_DSMZ_unitig_0_quiver_consensus_1512483_1513994 or gnl_DSMZ_unitig_0_quiver_consensus_2127741_2129282

6. maltose glucohydrolase, EC 3.2.1.20
   H2O + beta-Maltose -> 2 ALPHA-D-GLUCOSE  (cytosol)
   Genes: gnl_DSMZ_unitig_0_quiver_consensus_1512483_1513994 or gnl_DSMZ_unitig_0_quiver_consensus_2127741_2129282

7. sucrose glucohydrolase, EC 3.2.1.20
   H2O + Sucrose -> beta-D-Glucose + D-Fructose  (cytosol)
   Genes: gnl_DSMZ_unitig_0_quiver_consensus_1512483_1513994 or gnl_DSMZ_unitig_0_quiver_consensus_2127741_2129282

8. sucrose glucohydrolase, EC 3.2.1.20
   H2O + Sucrose -> D-Fructose + ALPHA-D-GLUCOSE  (cytosol)
   Genes: gnl_DSMZ_unitig_0_quiver_consensus_1512483_1513994 or gnl_DSMZ_unitig_0_quiver_consensus_2127741_2129282

9. maltodextrin glucosidase, EC 3.2.1.20
   3 H2O + Maltodextrin -> 4 D-Glucose  (cytosol)
   Genes: gnl_DSMZ_unitig_0_quiver_consensus_1512483_1513994 or gnl_DSMZ_unitig_0_quiver_consensus_2127741_2129282

10. alpha or beta glcosidase (acting on maltotridecaose), EC 3.2.1.1
   Maltotridecaose-e0 + 6 H2O -> D-Glucose + 6 Maltose  (extracellular space)
   Genes: gnl_DSMZ_unitig_0_quiver_consensus_1512480_1513988 or gnl_DSMZ_unitig_0_quiver_consensus_2127735_2129228

11. alpha or beta glcosidase (acting on maltooctaose), EC 3.2.1.1
   3 H2O + Maltooctaose-e0 -> 4 Maltose  (extracellular space)
   Genes: gnl_DSMZ_unitig_0_quiver_consensus_1512480_1513988 or gnl_DSMZ_unitig_0_quiver_consensus_2127735_2129228

12. alpha or beta glcosidase (acting on maltohexose), EC 3.2.1.1
   2 H2O + Maltohexaose-e0 -> 3 Maltose  (extracellular space)
   Genes: gnl_DSMZ_unitig_0_quiver_consensus_1512480_1513988 or gnl_DSMZ_unitig_0_quiver_consensus_2127735_2129228

13. alpha or beta glcosidase (acting on maltoundecaose), EC 3.2.1.1
   5 H2O + Maltoundecaose-e0 -> D-Glucose + 5 Maltose  (extracellular space)
   Genes: gnl_DSMZ_unitig_0_quiver_consensus_1512480_1513988 or gnl_DSMZ_unitig_0_quiver_consensus_2127735_2129228

Genes: gnl_DSMZ_unitig_0_quiver_consensus_1512483_1513994, gnl_DSMZ_unitig_0_quiver_consensus_2127741_2129282, gnl_DSMZ_unitig_0_quiver_consensus_1512480_1513988, gnl_DSMZ_unitig_0_quiver_consensus_2127735_2129228